Organism: Bos taurus
Category: Metabolic

Steps:
1. NADH + Dihydroxyacetone phosphate + Hydrogen Ion => NAD + Glycerol 3-phosphate; enzyme: Glycerol-3-phosphate dehydrogenase [NAD(+)], cytoplasmic (GPD1)
2. Lauroyl-CoA + Glycerol 3-phosphate => Coenzyme A + LPA(12:0/0:0); enzyme: Dihydroxyacetone phosphate acyltransferase (GNPAT)
3. Transport: LPA(12:0/0:0) [Mitochondrial Outer Membrane] => LPA(12:0/0:0) [Endoplasmic Reticulum Membrane]
4. Lauroyl-CoA + LPA(12:0/0:0) => Coenzyme A + PA(12:0/12:0); enzyme: 1-acyl-sn-glycerol-3-phosphate acyltransferase alpha (AGPAT1)
5. Water + PA(12:0/12:0) => DG(12:0/12:0/0:0) + Phosphate; enzyme: Lipin 1 (LPIN1)
6. DG(12:0/12:0/0:0) + Lauroyl-CoA => Coenzyme A + TG(12:0/12:0/12:0); enzyme: Diacylglycerol O-acyltransferase 1 (DGAT1)

Linked pathways:
Glycolysis via Dihydroxyacetone phosphate

Proteins:
Glycerol-3-phosphate dehydrogenase [NAD(+)], cytoplasmic (GPD1, Q5EA88); Dihydroxyacetone phosphate acyltransferase (GNPAT, A4IF87); Lipin 1 (LPIN1, E1BPE8); Diacylglycerol O-acyltransferase 1 (DGAT1, Q8MK44); 1-acyl-sn-glycerol-3-phosphate acyltransferase alpha (AGPAT1, Q95JH2)

Metabolites:
Coenzyme A; DG(12:0/12:0/0:0); Dihydroxyacetone phosphate; Glycerol 3-phosphate; Hydrogen Ion; LPA(12:0/0:0); Lauroyl-CoA; NAD; NADH; PA(12:0/12:0); Phosphate; TG(12:0/12:0/12:0); Water

Description:
A triglyceride (TG, triacylglycerol, TAG, or triacylglyceride) is an ester derived from glycerol and three fatty acids. Triglycerides are the main constituents of body fat in humans and other animals, as well as vegetable fat. They are also present in the blood to enable the bidirectional transference of adipose fat and blood glucose from the liver, and are a major component of human skin oils (Wikipedia). De novo biosynthesis of triglycerides is also known as the phosphatidic acid pathway, and it is mainly associated with the liver and adipose tissue. All membrane-localized enzymes are coloured dark green in the image. First, dihydroxyacetone phosphate (or glycerone phosphate) from glycolysis is used by the cytosolic enzyme glycerol-3-phosphate dehydrogenase [NAD(+)] to synthesize sn-glycerol 3-phosphate. Second, the mitochondrial outer membrane enzyme glycerol-3-phosphate acyltransferase esterifies an acyl-group to the sn-1 position of sn-glycerol 3-phosphate to form 1-acyl-sn-glycerol 3-phosphate (lysophosphatidic acid or LPA). The next three steps are localized to the endoplasmic reticulum membrane. The enzyme 1-acyl-sn-glycerol-3-phosphate acyltransferase converts LPA into phosphatidic acid (1,2-diacyl-sn-glycerol 3-phosphate) by esterifying an acyl-group to the sn-2 position of the glycerol backbone. Next, magnesium-dependent phosphatidate phosphatase catalyzes the conversion of phosphatidic acid into diacylglycerol. Last, the enzyme diacylglycerol O-acyltransferase synthesizes triacylglycerol from diacylglycerol and a fatty acyl-CoA.

Pathway: De Novo Triacylglycerol Biosynthesis TG(12:0/12:0/12:0) (SMP0108243, PW109285)